EMBL GEMs Bacillus cereus ATCC 14579: Murein Biosynthesis
Organism: Bacillus cereus ATCC 14579
12 reactions and 8 genes.
The model file names no subsystems; reactions are grouped by the subsystem or pathway that their identifiers have in BiGG, VMH, KEGG or MetaCyc, so a group may be only a fragment of its pathway.

reaction | equation | compartment | EC | gene rule | PMID
MDDCP5pp: Murein D,D-carboxypeptidase (murein5p3p) (periplasm) | H2O + Two linked disacharide pentapeptide and tripeptide murein units (uncrosslinked, middle of chain) -> D-Alanine + Two linked disacharide tetrapeptide and tripeptide murein units (uncrosslinked, middle of chain) | periplasm | 3.4.16.4 | NP_829918.1 or NP_835050.1 | -
MLDCP2Bpp: Murein L,D-carboxypeptidase (murein4p3p) (periplasm) | H2O + Two linked disacharide tetrapeptide and tripeptide murein units (uncrosslinked, middle of chain) -> D-Alanine + Two linked disacharide tripeptide murein units (uncrosslinked, middle of chain) | periplasm | 3.4.17.13 | - | -
MPTG: Murein polymerizing transglycosylase | 2 Undecaprenyl-diphospho-N-acetylmuramoyl-(N-acetylglucosamine)-L-ala-D-glu-meso-2,6-diaminopimeloyl-D-ala-D-ala [cytosol] -> 2 H+ [cytosol] + 2 Undecaprenyl diphosphate [cytosol] + Two linked disacharide pentapeptide murein units (uncrosslinked, middle of chain) [periplasm] | several | - | NP_830361.1 or NP_833635.1 or NP_835036.1 | -
MCTP1App: Murein crosslinking transpeptidase 1A:(A2pm->D-ala) (periplasm) | Two linked disacharide pentapeptide murein units (uncrosslinked, middle of chain) -> D-Alanine + Two disacharide linked murein units, pentapeptide crosslinked tetrapeptide (A2pm->D-ala) (middle of chain) | periplasm | - | NP_830361.1 or NP_831958.1 or NP_832378.1 or NP_833984.1 | -
MDDCP1pp: Murein D,D-carboxypeptidase (murein5px4p) (periplasm) | H2O + Two disacharide linked murein units, pentapeptide crosslinked tetrapeptide (A2pm->D-ala) (middle of chain) -> D-Alanine + Two disacharide linked murein units, tetrapeptide corsslinked tetrapeptide (A2pm->D-ala) (middle of chain) | periplasm | 3.4.16.4 | NP_829918.1 or NP_835050.1 | -
MCTP1Bpp: Murein crosslinking transpeptidase 1B:(A2pm->A2pm) (periplasm) | Two linked disacharide pentapeptide murein units (uncrosslinked, middle of chain) -> D-Alanyl-D-alanine + Two disacharide linked murein units, pentapeptide corsslinked tripeptide (A2pm->A2pm) (middle of chain) | periplasm | - | NP_830361.1 or NP_831958.1 | -
MDDCP3pp: Murein D,D-carboxypeptidase (murein5p5p) (periplasm) | H2O + Two linked disacharide pentapeptide murein units (uncrosslinked, middle of chain) -> D-Alanine + Two linked disacharide pentapeptide and tetrapeptide murein units (uncrosslinked, middle of chain) | periplasm | 3.4.16.4 | NP_829918.1 or NP_835050.1 | -
MDDCP4pp: Murein D,D-carboxypeptidase (murein5p4p) (periplasm) | H2O + Two linked disacharide pentapeptide and tetrapeptide murein units (uncrosslinked, middle of chain) -> D-Alanine + Two linked disacharide tetrapeptide murein units (uncrosslinked, middle of chain) | periplasm | 3.4.16.4 | NP_829918.1 or NP_835050.1 | -
MLDCP1Bpp: Murein L,D-carboxypeptidase (murein4p4p) (periplasm) | H2O + Two linked disacharide tetrapeptide murein units (uncrosslinked, middle of chain) -> D-Alanine + Two linked disacharide tetrapeptide and tripeptide murein units (uncrosslinked, middle of chain) | periplasm | 3.4.17.13 | - | -
MPTG2: Murein polymerizing transglycosylase 2 (three linked units) | Undecaprenyl-diphospho-N-acetylmuramoyl-(N-acetylglucosamine)-L-ala-D-glu-meso-2,6-diaminopimeloyl-D-ala-D-ala [cytosol] + Two linked disacharide pentapeptide murein units (uncrosslinked, middle of chain) [periplasm] -> H+ [cytosol] + Undecaprenyl diphosphate [cytosol] + Three linked disacharide pentapeptide murein units (uncrosslinked, middle of chain) [periplasm] | several | - | NP_830361.1 | -
MCTP2App: Murein crosslinking transpeptidase 1A:(A2pm->D-ala) (periplasm) | Three linked disacharide pentapeptide murein units (uncrosslinked, middle of chain) -> 2 D-Alanine + Three disacharide linked murein units (pentapeptide crosslinked tetrapeptide (A2pm->D-ala) tetrapeptide corsslinked tetrapeptide (A2pm->D-ala)) (middle of chain) | periplasm | - | NP_830361.1 or NP_831958.1 or NP_832378.1 or NP_833984.1 | -
MDDCP2pp: Murein D,D-carboxypeptidase (murein5px4px4p) (periplasm) | H2O + Three disacharide linked murein units (pentapeptide crosslinked tetrapeptide (A2pm->D-ala) tetrapeptide corsslinked tetrapeptide (A2pm->D-ala)) (middle of chain) -> D-Alanine + Three disacharide linked murein units (tetrapeptide crosslinked tetrapeptide (A2pm->D-ala) & tetrapeptide corsslinked tetrapeptide (A2pm->D-ala)) (middle of chain) | periplasm | 3.4.16.4 | NP_829918.1 or NP_835050.1 | -